Metabolic pathways - Pseudomonas putida ND6 (part 5 of 9)
KEGG pathway ppi01100
Organism: Pseudomonas putida ND6 (Prokaryotes > Bacteria > other Gammaproteobacteria > Pseudomonas)
Derived from the reference map by orthology, which does not show that the pathway is active here.

Reductive citrate cycle (Arnon-Buchanan cycle) (module M00173, partly present):
10) Isocitrate <=> cis-Aconitate. Reaction R01900 (YSA_01150, YSA_01552), as in step 2 of module M00009.
11) cis-Aconitate <=> Citrate. Reaction R01325 (YSA_01150, YSA_01552), as in step 2 of module M00009.
12) Citrate <=> (3S)-Citryl-CoA. Reaction R01322. No gene is listed for this step.
13) (3S)-Citryl-CoA <=> Oxaloacetate + Acetyl-CoA. Reaction R00354. No gene is listed for this step.

KDO2-lipid A biosynthesis, Raetz pathway, LpxL-LpxM type (module M00060, partly present):
1) UDP-N-acetyl-alpha-D-glucosamine <=> UDP-3-O-(3-hydroxytetradecanoyl)-N-acetylglucosamine. (3R)-3-Hydroxytetradecanoyl-[acyl-carrier protein] + UDP-N-acetyl-alpha-D-glucosamine <=> Acyl-carrier protein + UDP-3-O-(3-hydroxytetradecanoyl)-N-acetylglucosamine (R04567, EC 2.3.1.129). Catalysed by UDP-N-acetylglucosamine acyltransferase: YSA_02560.
2) UDP-3-O-(3-hydroxytetradecanoyl)-N-acetylglucosamine <=> UDP-3-O-(3-hydroxytetradecanoyl)-D-glucosamine. UDP-3-O-(3-hydroxytetradecanoyl)-N-acetylglucosamine + H2O <=> UDP-3-O-(3-hydroxytetradecanoyl)-D-glucosamine + Acetate (R04587, EC 3.5.1.108). Catalysed by UDP-3-O-[3-hydroxymyristoyl] N-acetylglucosamine deacetylase: YSA_02976.
3) UDP-3-O-(3-hydroxytetradecanoyl)-D-glucosamine <=> UDP-2,3-bis(3-hydroxytetradecanoyl)glucosamine. UDP-3-O-(3-hydroxytetradecanoyl)-D-glucosamine + (3R)-3-Hydroxytetradecanoyl-[acyl-carrier protein] <=> UDP-2,3-bis(3-hydroxytetradecanoyl)glucosamine + Acyl-carrier protein (R04550, EC 2.3.1.191). Catalysed by UDP-3-O-[3-hydroxymyristoyl] glucosamine N-acyltransferase: YSA_02563.
4) UDP-2,3-bis(3-hydroxytetradecanoyl)glucosamine <=> Lipid X. UDP-2,3-bis(3-hydroxytetradecanoyl)glucosamine + H2O <=> UMP + Lipid X (R04549, EC 3.6.1.54). Catalysed by UDP-2,3-diacylglucosamine hydrolase: YSA_10025.
5) UDP-2,3-bis(3-hydroxytetradecanoyl)glucosamine + Lipid X <=> Lipid A disaccharide. UDP-2,3-bis(3-hydroxytetradecanoyl)glucosamine + Lipid X <=> UDP + Lipid A disaccharide (R04606, EC 2.4.1.182). Catalysed by lipid-A-disaccharide synthase: YSA_02559.
6) Lipid A disaccharide <=> 2,3,2'3'-Tetrakis(3-hydroxytetradecanoyl)-D-glucosaminyl-1,6-beta-D-glucosamine 1,4'-bisphosphate. ATP + Lipid A disaccharide <=> ADP + 2,3,2'3'-Tetrakis(3-hydroxytetradecanoyl)-D-glucosaminyl-1,6-beta-D-glucosamine 1,4'-bisphosphate (R04657, EC 2.7.1.130). Catalysed by tetraacyldisaccharide 4'-kinase: YSA_01935.
7) 2,3,2'3'-Tetrakis(3-hydroxytetradecanoyl)-D-glucosaminyl-1,6-beta-D-glucosamine 1,4'-bisphosphate <=> 3-Deoxy-D-manno-octulosonyl-lipid IV(A). 2,3,2'3'-Tetrakis(3-hydroxytetradecanoyl)-D-glucosaminyl-1,6-beta-D-glucosamine 1,4'-bisphosphate + CMP-3-deoxy-D-manno-octulosonate <=> 3-Deoxy-D-manno-octulosonyl-lipid IV(A) + CMP (R04658, EC 2.4.99.12). Catalysed by 3-deoxy-D-manno-octulosonic-acid transferase: YSA_03954.
8) 3-Deoxy-D-manno-octulosonyl-lipid IV(A) <=> KDO2-lipid IVA. 3-Deoxy-D-manno-octulosonyl-lipid IV(A) + CMP-3-deoxy-D-manno-octulosonate <=> KDO2-lipid IVA + CMP (R05074, EC 2.4.99.13). Catalysed by 3-deoxy-D-manno-octulosonic-acid transferase: YSA_03954.
9) KDO2-lipid IVA <=> Lauroyl-KDO2-lipid IV(A). Dodecanoyl-[acyl-carrier protein] + KDO2-lipid IVA <=> Lauroyl-KDO2-lipid IV(A) + Acyl-carrier protein (R05146, EC 2.3.1.241). Catalysed by Kdo2-lipid IVA lauroyltransferase/acyltransferase: YSA_02313, YSA_05092.
10) Lauroyl-KDO2-lipid IV(A) <=> KDO2-lipid A. Reaction R05075. No gene is listed for this step.

Phenylacetate degradation, phenylaxetate => acetyl-CoA/succinyl-CoA (module M00878, partly present):
1) Phenylacetic acid <=> Phenylacetyl-CoA. ATP + Phenylacetic acid + CoA <=> AMP + Diphosphate + Phenylacetyl-CoA (R02539, EC 6.2.1.30). Catalysed by phenylacetate-CoA ligase: YSA_10788.
2) Phenylacetyl-CoA <=> 2-(1,2-Epoxy-1,2-dihydrophenyl)acetyl-CoA. Phenylacetyl-CoA + Oxygen + NADPH + H+ <=> 2-(1,2-Epoxy-1,2-dihydrophenyl)acetyl-CoA + H2O + NADP+ (R09838, EC 1.14.13.149). Catalysed by ring-1,2-phenylacetyl-CoA epoxidase subunit PaaA: YSA_10784; ring-1,2-phenylacetyl-CoA epoxidase subunit PaaB: YSA_10783; ring-1,2-phenylacetyl-CoA epoxidase subunit PaaC: YSA_10782; ring-1,2-phenylacetyl-CoA epoxidase subunit PaaD: YSA_10781; ring-1,2-phenylacetyl-CoA epoxidase subunit PaaE: YSA_10779.
3) 2-(1,2-Epoxy-1,2-dihydrophenyl)acetyl-CoA <=> 2-Oxepin-2(3H)-ylideneacetyl-CoA (R09837, EC 5.3.3.18). Catalysed by 2-(1,2-epoxy-1,2-dihydrophenyl)acetyl-CoA isomerase: YSA_09428, YSA_10795.
4) 2-Oxepin-2(3H)-ylideneacetyl-CoA <=> 3-Oxo-5,6-dehydrosuberyl-CoA semialdehyde. 2-Oxepin-2(3H)-ylideneacetyl-CoA + H2O <=> 3-Oxo-5,6-dehydrosuberyl-CoA semialdehyde (R09836, EC 3.3.2.12). Catalysed by oxepin-CoA hydrolase / 3-oxo-5,6-dehydrosuberyl-CoA semialdehyde dehydrogenase: YSA_10772.
5) 3-Oxo-5,6-dehydrosuberyl-CoA semialdehyde <=> 3-Oxo-5,6-dehydrosuberyl-CoA. 3-Oxo-5,6-dehydrosuberyl-CoA semialdehyde + NADP+ + H2O <=> 3-Oxo-5,6-dehydrosuberyl-CoA + NADPH + H+ (R09820, EC 1.2.1.91). Catalysed by oxepin-CoA hydrolase / 3-oxo-5,6-dehydrosuberyl-CoA semialdehyde dehydrogenase: YSA_10772.
6) 3-Oxo-5,6-dehydrosuberyl-CoA <=> 5-Carboxy-2-pentenoyl-CoA. 3-Oxo-5,6-dehydrosuberyl-CoA + CoA <=> 5-Carboxy-2-pentenoyl-CoA + Acetyl-CoA (R09839, EC 2.3.1.223). Catalysed by 2-(1,2-epoxy-1,2-dihydrophenyl)acetyl-CoA isomerase: YSA_09428, YSA_10795.
7) 5-Carboxy-2-pentenoyl-CoA <=> (3S)-3-Hydroxyadipyl-CoA. 5-Carboxy-2-pentenoyl-CoA + H2O <=> (3S)-3-Hydroxyadipyl-CoA (R06942, EC 4.2.1.17). Catalysed by enoyl-CoA hydratase: YSA_01349, YSA_10797; 3-hydroxyacyl-CoA dehydrogenase / enoyl-CoA hydratase / 3-hydroxybutyryl-CoA epimerase / enoyl-CoA isomerase: YSA_01503.
8) (3S)-3-Hydroxyadipyl-CoA <=> 3-Oxoadipyl-CoA. (3S)-3-Hydroxyadipyl-CoA + NAD+ <=> 3-Oxoadipyl-CoA + NADH + H+ (R06941, EC 1.1.1.157, 1.1.1.35). Catalysed by 3-hydroxybutyryl-CoA dehydrogenase: YSA_09374, YSA_10793; 3-hydroxyacyl-CoA dehydrogenase / enoyl-CoA hydratase / 3-hydroxybutyryl-CoA epimerase / enoyl-CoA isomerase: YSA_01503.
9) 3-Oxoadipyl-CoA <=> Succinyl-CoA. Succinyl-CoA + Acetyl-CoA <=> CoA + 3-Oxoadipyl-CoA (R00829, EC 2.3.1.16). Catalysed by acetyl-CoA acyltransferase: YSA_01683, YSA_01501.

C5 isoprenoid biosynthesis, non-mevalonate pathway (module M00096, partly present):
1) D-Glyceraldehyde 3-phosphate + Pyruvate <=> 1-Deoxy-D-xylulose 5-phosphate. Pyruvate + D-Glyceraldehyde 3-phosphate <=> 1-Deoxy-D-xylulose 5-phosphate + CO2 (R05636, EC 2.2.1.7). Catalysed by 1-deoxy-D-xylulose-5-phosphate synthase: YSA_06066.
2) 1-Deoxy-D-xylulose 5-phosphate <=> 2-C-Methyl-D-erythritol 4-phosphate. 2-C-Methyl-D-erythritol 4-phosphate + NADP+ <=> 1-Deoxy-D-xylulose 5-phosphate + NADPH + H+ (R05688, EC 1.1.1.267). Catalysed by 1-deoxy-D-xylulose-5-phosphate reductoisomerase: YSA_02570.
3) 2-C-Methyl-D-erythritol 4-phosphate <=> 4-(Cytidine 5'-diphospho)-2-C-methyl-D-erythritol. 2-C-Methyl-D-erythritol 4-phosphate + CTP <=> 4-(Cytidine 5'-diphospho)-2-C-methyl-D-erythritol + Diphosphate (R05633, EC 2.7.7.60). Catalysed by 2-C-methyl-D-erythritol 4-phosphate cytidylyltransferase: YSA_02542.
4) 4-(Cytidine 5'-diphospho)-2-C-methyl-D-erythritol <=> 2-Phospho-4-(cytidine 5'-diphospho)-2-C-methyl-D-erythritol. 4-(Cytidine 5'-diphospho)-2-C-methyl-D-erythritol + ATP <=> 2-Phospho-4-(cytidine 5'-diphospho)-2-C-methyl-D-erythritol + ADP (R05634, EC 2.7.1.148). Catalysed by 4-diphosphocytidyl-2-C-methyl-D-erythritol kinase: YSA_06515.
5) 2-Phospho-4-(cytidine 5'-diphospho)-2-C-methyl-D-erythritol <=> 2-C-Methyl-D-erythritol 2,4-cyclodiphosphate. 2-Phospho-4-(cytidine 5'-diphospho)-2-C-methyl-D-erythritol <=> 2-C-Methyl-D-erythritol 2,4-cyclodiphosphate + CMP (R05637, EC 4.6.1.12). Catalysed by 2-C-methyl-D-erythritol 2,4-cyclodiphosphate synthase: YSA_02535.
6) 2-C-Methyl-D-erythritol 2,4-cyclodiphosphate <=> 1-Hydroxy-2-methyl-2-butenyl 4-diphosphate. 2-C-Methyl-D-erythritol 2,4-cyclodiphosphate + 2 Reduced ferredoxin <=> 1-Hydroxy-2-methyl-2-butenyl 4-diphosphate + H2O + 2 Oxidized ferredoxin (R08689, EC 1.17.7.1). Catalysed by (E)-4-hydroxy-3-methylbut-2-enyl-diphosphate synthase: YSA_06789. Alternatively: 1-Hydroxy-2-methyl-2-butenyl 4-diphosphate + H2O + Oxidized flavodoxin <=> 2-C-Methyl-D-erythritol 2,4-cyclodiphosphate + Reduced flavodoxin (R10859, EC 1.17.7.3). Catalysed by (E)-4-hydroxy-3-methylbut-2-enyl-diphosphate synthase: YSA_06789.
7) 1-Hydroxy-2-methyl-2-butenyl 4-diphosphate <=> Isopentenyl diphosphate. 1-Hydroxy-2-methyl-2-butenyl 4-diphosphate + 2 Reduced ferredoxin + 2 H+ <=> Isopentenyl diphosphate + 2 Oxidized ferredoxin + H2O (R05884, EC 1.17.7.4). Catalysed by 4-hydroxy-3-methylbut-2-en-1-yl diphosphate reductase: YSA_06262.
8) Isopentenyl diphosphate <=> Dimethylallyl diphosphate. Reaction R01123. No gene is listed for this step.

Pimeloyl-ACP biosynthesis, BioC-BioH pathway, malonyl-ACP => pimeloyl-ACP (module M00572, partly present):
1) Malonyl-[acyl-carrier protein] <=> Malonyl-[acp] methyl ester. S-Adenosyl-L-methionine + Malonyl-[acyl-carrier protein] <=> S-Adenosyl-L-homocysteine + Malonyl-[acp] methyl ester (R09543, EC 2.1.1.197). Catalysed by malonyl-CoA O-methyltransferase: YSA_05739.
2) Malonyl-[acp] methyl ester <=> 3-Ketoglutaryl-[acp] methyl ester. Malonyl-[acp] methyl ester + Malonyl-[acyl-carrier protein] <=> 3-Ketoglutaryl-[acp] methyl ester + CO2 + Acyl-carrier protein (R10115, EC 2.3.1.179, 2.3.1.41). Catalysed by 3-oxoacyl-[acyl-carrier-protein] synthase I: YSA_08506; 3-oxoacyl-[acyl-carrier-protein] synthase II: YSA_01903, YSA_09851, YSA_09852, YSA_11075.
3) 3-Ketoglutaryl-[acp] methyl ester <=> 3-Hydroxyglutaryl-[acp] methyl ester. 3-Ketoglutaryl-[acp] methyl ester + NADPH + H+ <=> 3-Hydroxyglutaryl-[acp] methyl ester + NADP+ (R10116, EC 1.1.1.100). Catalysed by 3-oxoacyl-[acyl-carrier protein] reductase: YSA_00492, YSA_01907, YSA_02046, YSA_06185, YSA_09856.
4) 3-Hydroxyglutaryl-[acp] methyl ester <=> Enoylglutaryl-[acp] methyl ester. 3-Hydroxyglutaryl-[acp] methyl ester <=> Enoylglutaryl-[acp] methyl ester + H2O (R10117, EC 4.2.1.59). Catalysed by 3-hydroxyacyl-[acyl-carrier-protein] dehydratase: YSA_02562.
5) Enoylglutaryl-[acp] methyl ester <=> Glutaryl-[acp] methyl ester. Reaction R10118. No gene is listed for this step.
6) Glutaryl-[acp] methyl ester <=> 3-Ketopimeloyl-[acp] methyl ester. Glutaryl-[acp] methyl ester + Malonyl-[acyl-carrier protein] <=> 3-Ketopimeloyl-[acp] methyl ester + CO2 + Acyl-carrier protein (R10119, EC 2.3.1.179, 2.3.1.41). Catalysed by 3-oxoacyl-[acyl-carrier-protein] synthase I: YSA_08506; 3-oxoacyl-[acyl-carrier-protein] synthase II: YSA_01903, YSA_09851, YSA_09852, YSA_11075.
7) 3-Ketopimeloyl-[acp] methyl ester <=> 3-Hydroxypimeloyl-[acp] methyl ester. 3-Ketopimeloyl-[acp] methyl ester + NADPH + H+ <=> 3-Hydroxypimeloyl-[acp] methyl ester + NADP+ (R10120, EC 1.1.1.100). Catalysed by 3-oxoacyl-[acyl-carrier protein] reductase: YSA_00492, YSA_01907, YSA_02046, YSA_06185, YSA_09856.
8) 3-Hydroxypimeloyl-[acp] methyl ester <=> Enoylpimeloyl-[acp] methyl ester. 3-Hydroxypimeloyl-[acp] methyl ester <=> Enoylpimeloyl-[acp] methyl ester + H2O (R10121, EC 4.2.1.59). Catalysed by 3-hydroxyacyl-[acyl-carrier-protein] dehydratase: YSA_02562.
9) Enoylpimeloyl-[acp] methyl ester <=> Pimeloyl-[acyl-carrier protein] methyl ester. Reaction R10122. No gene is listed for this step.
10) Pimeloyl-[acyl-carrier protein] methyl ester <=> Pimeloyl-[acyl-carrier protein]. Pimeloyl-[acyl-carrier protein] methyl ester + H2O <=> Pimeloyl-[acyl-carrier protein] + Methanol (R09725, EC 3.1.1.85). Catalysed by pimeloyl-[acyl-carrier protein] methyl ester esterase: YSA_05738.

Thiamine biosynthesis, prokaryotes, AIR (+ DXP/glycine) => TMP/TPP (module M00895, partly present):
1) Sulfur-carrier protein <=> Adenylyl-[sulfur-carrier protein]. Reaction R07459. No gene is listed for this step.
2) Adenylyl-[sulfur-carrier protein] <=> Thiocarboxy-[sulfur-carrier protein]. [Enzyme]-S-sulfanylcysteine + Adenylyl-[sulfur-carrier protein] + Reduced acceptor <=> AMP + Thiocarboxy-[sulfur-carrier protein] + [Enzyme]-cysteine + Acceptor (R07461, EC 2.8.1.4). Catalysed by tRNA uracil 4-sulfurtransferase: YSA_04191.
3) New starting compound: Glycine <=> Iminoglycine. Glycine + Oxygen <=> Iminoglycine + Hydrogen peroxide (R07463, EC 1.4.3.19). Catalysed by glycine oxidase: YSA_06273.
4) 1-Deoxy-D-xylulose 5-phosphate + Iminoglycine + Thiocarboxy-[sulfur-carrier protein] <=> 2-[(2R,5Z)-2-Carboxy-4-methylthiazol-5(2H)-ylidene]ethyl phosphate. 1-Deoxy-D-xylulose 5-phosphate + Iminoglycine + Thiocarboxy-[sulfur-carrier protein] <=> 2-[(2R,5Z)-2-Carboxy-4-methylthiazol-5(2H)-ylidene]ethyl phosphate + Sulfur-carrier protein + 2 H2O (R10247, EC 2.8.1.10). Catalysed by thiazole synthase: YSA_04342.
5) 2-[(2R,5Z)-2-Carboxy-4-methylthiazol-5(2H)-ylidene]ethyl phosphate <=> 2-(2-Carboxy-4-methylthiazol-5-yl)ethyl phosphate. Reaction R09977. No gene is listed for this step.
6) New starting compound: Aminoimidazole ribotide <=> 4-Amino-2-methyl-5-(phosphooxymethyl)pyrimidine. Aminoimidazole ribotide + S-Adenosyl-L-methionine <=> 4-Amino-2-methyl-5-(phosphooxymethyl)pyrimidine + 5'-Deoxyadenosine + L-Methionine + Formate + CO (R03472, EC 4.1.99.17). Catalysed by phosphomethylpyrimidine synthase: YSA_03949.
7) 4-Amino-2-methyl-5-(phosphooxymethyl)pyrimidine <=> 4-Amino-5-hydroxymethyl-2-methylpyrimidine diphosphate. ATP + 4-Amino-2-methyl-5-(phosphooxymethyl)pyrimidine <=> ADP + 4-Amino-5-hydroxymethyl-2-methylpyrimidine diphosphate (R04509, EC 2.7.4.7). Catalysed by hydroxymethylpyrimidine/phosphomethylpyrimidine kinase: YSA_03676.
8) 4-Amino-5-hydroxymethyl-2-methylpyrimidine diphosphate + 2-(2-Carboxy-4-methylthiazol-5-yl)ethyl phosphate <=> Thiamin monophosphate. 4-Amino-5-hydroxymethyl-2-methylpyrimidine diphosphate + 2-(2-Carboxy-4-methylthiazol-5-yl)ethyl phosphate <=> Thiamin monophosphate + Diphosphate + CO2 (R10712, EC 2.5.1.3). Catalysed by thiamine-phosphate pyrophosphorylase: YSA_03678.
9) Thiamin monophosphate <=> Thiamin diphosphate. ATP + Thiamin monophosphate <=> ADP + Thiamin diphosphate (R00617, EC 2.7.4.16). Catalysed by thiamine-monophosphate kinase: YSA_06058.

Formaldehyde assimilation, serine pathway (module M00346, partly present):
1) Glycine <=> L-Serine. Reaction R00945 (YSA_05657, YSA_06408), as in step 4 of module M00975.
2) L-Serine <=> Hydroxypyruvate. Reaction R00588. No gene is listed for this step.
3) Hydroxypyruvate <=> D-Glycerate. D-Glycerate + NAD+ <=> Hydroxypyruvate + NADH + H+ (R01388, EC 1.1.1.29, 1.1.1.81). Catalysed by glycerate dehydrogenase: YSA_06589; glyoxylate/hydroxypyruvate/2-ketogluconate reductase: YSA_03145.
4) D-Glycerate <=> 2-Phospho-D-glycerate. D-Glycerate + ATP <=> 2-Phospho-D-glycerate + ADP (R08572, EC 2.7.1.165). Catalysed by glycerate 2-kinase: YSA_10672; glycerate 2-kinase: YSA_08235.
5) 2-Phospho-D-glycerate <=> Phosphoenolpyruvate. Reaction R00658 (YSA_02547, YSA_08818), as in step 2 of module M00003.
6) Phosphoenolpyruvate <=> Oxaloacetate. Reaction R00345 (YSA_02639), as in step 3 of module M00173.
7) Oxaloacetate <=> (S)-Malate. Reaction R00342 (YSA_06385), as in step 10 of module M00009.
8) (S)-Malate <=> L-Malyl-CoA. Reaction R01256. No gene is listed for this step.
9) L-Malyl-CoA <=> Glyoxylate. Reaction R00473. No gene is listed for this step.
10) Glyoxylate <=> Glycine. Reaction R00588. No gene is listed for this step.

De novo pyrimidine biosynthesis, glutamine (+ PRPP) => UMP (module M00051, partly present):
1) L-Glutamine <=> Carbamoyl phosphate. 2 ATP + L-Glutamine + HCO3- + H2O <=> 2 ADP + Orthophosphate + L-Glutamate + Carbamoyl phosphate (R00575, EC 6.3.5.5). Catalysed by carbamoyl-phosphate synthase large subunit: YSA_03410; carbamoyl-phosphate synthase small subunit: YSA_03414.
2) Carbamoyl phosphate <=> N-Carbamoyl-L-aspartate. Carbamoyl phosphate + L-Aspartate <=> Orthophosphate + N-Carbamoyl-L-aspartate (R01397, EC 2.1.3.2). Catalysed by aspartate carbamoyltransferase catalytic subunit: YSA_04095.
3) N-Carbamoyl-L-aspartate <=> (S)-Dihydroorotate. (S)-Dihydroorotate + H2O <=> N-Carbamoyl-L-aspartate (R01993, EC 3.5.2.3). Catalysed by dihydroorotase: YSA_04097, YSA_07254.
4) (S)-Dihydroorotate <=> Orotate. (S)-Dihydroorotate + Quinone <=> Orotate + Hydroquinone (R01868, EC 1.3.5.2). Catalysed by dihydroorotate dehydrogenase: YSA_01595.
5) Orotate + 5-Phospho-alpha-D-ribose 1-diphosphate <=> Orotidine 5'-phosphate. Orotidine 5'-phosphate + Diphosphate <=> Orotate + 5-Phospho-alpha-D-ribose 1-diphosphate (R01870, EC 2.4.2.10). Catalysed by orotate phosphoribosyltransferase: YSA_04820.
6) Orotidine 5'-phosphate <=> UMP. Orotidine 5'-phosphate <=> UMP + CO2 (R00965, EC 4.1.1.23). Catalysed by orotidine-5'-phosphate decarboxylase: YSA_02125.

Xylene degradation, xylene => methylbenzoate (module M00537, partly present):
1) p-Xylene <=> 4-Methylbenzyl alcohol. Reaction R05288. No gene is listed for this step.
2) 4-Methylbenzyl alcohol <=> p-Tolualdehyde. 4-Methylbenzyl alcohol + NAD+ <=> p-Tolualdehyde + NADH + H+ (R05282, EC 1.1.1.90). Catalysed by aryl-alcohol dehydrogenase: areB (ND014).
3) p-Tolualdehyde <=> Toluate. p-Tolualdehyde + NADP+ + H2O <=> Toluate + NADPH + H+ (R05289, EC 1.2.1.28). Catalysed by benzaldehyde dehydrogenase (NAD): YSA_10876.
4) New starting compound: o-Xylene <=> 2-Methylbenzyl alcohol. Reaction R05442. No gene is listed for this step.
5) 2-Methylbenzyl alcohol <=> 2-Methylbenzaldehyde. 2-Methylbenzyl alcohol + NAD+ <=> 2-Methylbenzaldehyde + NADH + H+ (R05348, EC 1.1.1.90). Catalysed by aryl-alcohol dehydrogenase: areB.
6) 2-Methylbenzaldehyde <=> o-Toluate. 2-Methylbenzaldehyde + NADP+ + H2O <=> o-Toluate + NADPH + H+ (R05663, EC 1.2.1.28). Catalysed by benzaldehyde dehydrogenase (NAD): YSA_10876.
7) New starting compound: m-Xylene <=> 3-Methylbenzyl alcohol. Reaction R05443. No gene is listed for this step.
8) 3-Methylbenzyl alcohol <=> 3-Methylbenzaldehyde. 3-Methylbenzyl alcohol + NAD+ <=> 3-Methylbenzaldehyde + NADH + H+ (R05347, EC 1.1.1.90). Catalysed by aryl-alcohol dehydrogenase: areB.
9) 3-Methylbenzaldehyde <=> m-Methylbenzoate. 3-Methylbenzaldehyde + NADP+ + H2O <=> m-Methylbenzoate + NADPH + H+ (R05664, EC 1.2.1.28). Catalysed by benzaldehyde dehydrogenase (NAD): YSA_10876.

Trehalose biosynthesis, D-glucose-1P => trehalose (module M00565, partly present):
1) D-Glucose 1-phosphate <=> ADP-glucose. Reaction R00948. No gene is listed for this step.
2) ADP-glucose <=> Amylose. ADP-glucose + Amylose <=> ADP + Amylose (R02421, EC 2.4.1.21). Catalysed by starch synthase: YSA_08696.
3) Amylose <=> Starch (R02110, EC 2.4.1.18). Catalysed by 1,4-alpha-glucan branching enzyme: YSA_08679.
4) Starch <=> Maltodextrin. Starch + n H2O <=> (n+1) Maltodextrin (R11261, EC 3.2.1.68). Catalysed by isoamylase: YSA_08687.
5) Maltodextrin <=> 1-alpha-D-[(1->4)-alpha-D-Glucosyl](n-1)-alpha-D-glucopyranoside (R01824, EC 5.4.99.15). Catalysed by (1->4)-alpha-D-glucan 1-alpha-D-glucosylmutase: YSA_08690.
6) 1-alpha-D-[(1->4)-alpha-D-Glucosyl](n-1)-alpha-D-glucopyranoside <=> alpha,alpha-Trehalose. 1-alpha-D-[(1->4)-alpha-D-Glucosyl](n-1)-alpha-D-glucopyranoside + H2O <=> alpha,alpha-Trehalose + Maltodextrin (R11256, EC 3.2.1.141). Catalysed by maltooligosyltrehalose trehalohydrolase: YSA_08695.

ADP-LDmanHep biosynthesis, sedoheptulose-7P => ADP-LDmanHep (module M00064, partly present):
1) Sedoheptulose 7-phosphate <=> D-glycero-beta-D-manno-Heptose 7-phosphate (R05645, EC 5.3.1.28). Catalysed by D-sedoheptulose 7-phosphate isomerase: YSA_03017.
2) D-glycero-beta-D-manno-Heptose 7-phosphate <=> D-glycero-beta-D-manno-Heptose 1,7-bisphosphate. ATP + D-glycero-beta-D-manno-Heptose 7-phosphate <=> ADP + D-glycero-beta-D-manno-Heptose 1,7-bisphosphate (R05646, EC 2.7.1.167). Catalysed by D-beta-D-heptose 7-phosphate kinase / D-beta-D-heptose 1-phosphate adenosyltransferase: YSA_03962.
3) D-glycero-beta-D-manno-Heptose 1,7-bisphosphate <=> D-glycero-beta-D-manno-Heptose 1-phosphate. D-glycero-beta-D-manno-Heptose 1,7-bisphosphate + H2O <=> D-glycero-beta-D-manno-Heptose 1-phosphate + Orthophosphate (R05647, EC 3.1.3.82). Catalysed by D-glycero-D-manno-heptose 1,7-bisphosphate phosphatase: YSA_05086.
4) D-glycero-beta-D-manno-Heptose 1-phosphate <=> ADP-D-glycero-beta-D-manno-heptose. ATP + D-glycero-beta-D-manno-Heptose 1-phosphate <=> Diphosphate + ADP-D-glycero-beta-D-manno-heptose (R05644, EC 2.7.7.70). Catalysed by D-beta-D-heptose 7-phosphate kinase / D-beta-D-heptose 1-phosphate adenosyltransferase: YSA_03962.
5) ADP-D-glycero-beta-D-manno-heptose <=> ADP-L-glycero-beta-D-manno-heptose. Reaction R05176. No gene is listed for this step.

Pantothenate biosynthesis, valine/L-aspartate => pantothenate (module M00119, partly present):
1) L-Valine <=> 3-Methyl-2-oxobutanoic acid. Reaction R01214 (YSA_00014), as in step 5 of module M00019.
2) 3-Methyl-2-oxobutanoic acid <=> 2-Dehydropantoate. 5,10-Methylenetetrahydrofolate + 3-Methyl-2-oxobutanoic acid + H2O <=> Tetrahydrofolate + 2-Dehydropantoate (R01226, EC 2.1.2.11). Catalysed by 3-methyl-2-oxobutanoate hydroxymethyltransferase: YSA_03359.
3) 2-Dehydropantoate <=> (R)-Pantoate. (R)-Pantoate + NADP+ <=> 2-Dehydropantoate + NADPH + H+ (R02472, EC 1.1.1.169). Catalysed by 2-dehydropantoate 2-reductase: YSA_01179, YSA_02960, YSA_10228.
4) New starting compound: L-Aspartate <=> beta-Alanine. Reaction R00489. No gene is listed for this step.
5) (R)-Pantoate + beta-Alanine <=> Pantothenate. ATP + (R)-Pantoate + beta-Alanine <=> AMP + Diphosphate + Pantothenate (R02473, EC 6.3.2.1). Catalysed by pantoate--beta-alanine ligase: YSA_03361.

Purine degradation, xanthine => urea (module M00546, partly present):
1) Xanthine <=> Urate. Reaction R02103 (YSA_11050, YSA_11048, YSA_08283, YSA_08281, YSA_11046), as in step 7 of module M00958.
2) Urate <=> 5-Hydroxyisourate. Reaction R02106 or R09514. No gene is listed for this step.
3) 5-Hydroxyisourate <=> 5-Hydroxy-2-oxo-4-ureido-2,5-dihydro-1H-imidazole-5-carboxylate. 5-Hydroxyisourate + H2O <=> 5-Hydroxy-2-oxo-4-ureido-2,5-dihydro-1H-imidazole-5-carboxylate (R06601, EC 3.5.2.17). Catalysed by 5-hydroxyisourate hydrolase: YSA_08265.
4) 5-Hydroxy-2-oxo-4-ureido-2,5-dihydro-1H-imidazole-5-carboxylate <=> (S)-Allantoin. 5-Hydroxy-2-oxo-4-ureido-2,5-dihydro-1H-imidazole-5-carboxylate <=> (S)-Allantoin + CO2 (R06604, EC 4.1.1.97). Catalysed by 2-oxo-4-hydroxy-4-carboxy-5-ureidoimidazoline decarboxylase: YSA_08261.
5) (S)-Allantoin <=> Allantoate. (S)-Allantoin + H2O <=> Allantoate (R02425, EC 3.5.2.5). Catalysed by allantoinase: YSA_08263.
6) Allantoate <=> Urea. Reaction R02422. No gene is listed for this step.

CDP-Tyv biosynthesis, Glc-1P => CDP-Par => CDP-Tyv (module M01029, partly present):
1) D-Glucose 1-phosphate <=> CDP-glucose. CTP + D-Glucose 1-phosphate <=> Diphosphate + CDP-glucose (R00956, EC 2.7.7.33). Catalysed by glucose-1-phosphate cytidylyltransferase: YSA_08053.
2) CDP-glucose <=> CDP-4-dehydro-6-deoxy-D-glucose. CDP-glucose <=> CDP-4-dehydro-6-deoxy-D-glucose + H2O (R02426, EC 4.2.1.45). Catalysed by CDP-glucose 4,6-dehydratase: YSA_08054.
3) CDP-4-dehydro-6-deoxy-D-glucose <=> CDP-4-dehydro-3,6-dideoxy-D-glucose. CDP-4-dehydro-3,6-dideoxy-D-glucose + NAD+ + H2O <=> CDP-4-dehydro-6-deoxy-D-glucose + NADH + H+ (R03391, EC 1.17.1.1). Catalysed by CDP-4-dehydro-6-deoxyglucose reductase, E3: YSA_04554; CDP-4-dehydro-6-deoxyglucose reductase, E1: YSA_08055. Alternatively: CDP-4-dehydro-3,6-dideoxy-D-glucose + NADP+ + H2O <=> CDP-4-dehydro-6-deoxy-D-glucose + NADPH + H+ (R03392, EC 1.17.1.1). Catalysed by CDP-4-dehydro-6-deoxyglucose reductase, E3: YSA_04554; CDP-4-dehydro-6-deoxyglucose reductase, E1: YSA_08055.
4) CDP-4-dehydro-3,6-dideoxy-D-glucose <=> CDP-3,6-dideoxy-D-glucose. Reaction R04265. No gene is listed for this step.
5) CDP-3,6-dideoxy-D-glucose <=> CDP-3,6-dideoxy-D-mannose. Reaction R04266. No gene is listed for this step.

C10-C20 isoprenoid biosynthesis, bacteria (module M00364, partly present):
1) Dimethylallyl diphosphate + Isopentenyl diphosphate <=> Geranyl diphosphate. Dimethylallyl diphosphate + Isopentenyl diphosphate <=> Diphosphate + Geranyl diphosphate (R01658, EC 2.5.1.1). Catalysed by geranylgeranyl diphosphate synthase, type II: YSA_06068.
2) Geranyl diphosphate + Isopentenyl diphosphate <=> trans,trans-Farnesyl diphosphate. Geranyl diphosphate + Isopentenyl diphosphate <=> Diphosphate + trans,trans-Farnesyl diphosphate (R02003, EC 2.5.1.10). Catalysed by geranylgeranyl diphosphate synthase, type II: YSA_06068.
3) trans,trans-Farnesyl diphosphate + Isopentenyl diphosphate <=> Geranylgeranyl diphosphate. trans,trans-Farnesyl diphosphate + Isopentenyl diphosphate <=> Diphosphate + Geranylgeranyl diphosphate (R02061, EC 2.5.1.29). Catalysed by geranylgeranyl diphosphate synthase, type II: YSA_06068.

Methionine degradation (module M00035, partly present):
1) L-Methionine <=> S-Adenosyl-L-methionine. Orthophosphate + Diphosphate + S-Adenosyl-L-methionine <=> ATP + L-Methionine + H2O (R00177, EC 2.5.1.6). Catalysed by S-adenosylmethionine synthetase: YSA_04029.
2) S-Adenosyl-L-methionine <=> S-Adenosyl-L-homocysteine. S-Adenosyl-L-methionine + DNA cytosine <=> S-Adenosyl-L-homocysteine + 5-Methylcytosine in DNA (R04858, EC 2.1.1.37). Catalysed by DNA (cytosine-5)-methyltransferase 1: YSA_09177.
3) S-Adenosyl-L-homocysteine <=> L-Homocysteine. S-Adenosyl-L-homocysteine + H2O <=> Adenosine + L-Homocysteine (R00192, EC 3.13.2.1). Catalysed by adenosylhomocysteinase: YSA_04052.
4) L-Serine + L-Homocysteine <=> L-Cystathionine. Reaction R01290. No gene is listed for this step.

GABA biosynthesis, prokaryotes, putrescine => GABA (module M00136, partly present):
1) Putrescine <=> gamma-L-Glutamylputrescine. Reaction R07414. No gene is listed for this step.
2) gamma-L-Glutamylputrescine <=> gamma-Glutamyl-gamma-aminobutyraldehyde. gamma-L-Glutamylputrescine + H2O + Oxygen <=> gamma-Glutamyl-gamma-aminobutyraldehyde + Ammonia + Hydrogen peroxide (R07415, EC 1.4.3.-). Catalysed by gamma-glutamylputrescine oxidase: YSA_00947, YSA_04669, YSA_07801, YSA_10614.
3) gamma-Glutamyl-gamma-aminobutyraldehyde <=> 4-(L-gamma-Glutamylamino)butanoate. gamma-Glutamyl-gamma-aminobutyraldehyde + NAD+ + H2O <=> 4-(L-gamma-Glutamylamino)butanoate + NADH + H+ (R07417, EC 1.2.1.99). Catalysed by 4-(gamma-glutamylamino)butanal dehydrogenase: YSA_00386. Alternatively: gamma-Glutamyl-gamma-aminobutyraldehyde + NADP+ + H2O <=> 4-(L-gamma-Glutamylamino)butanoate + NADPH + H+ (R07418, EC 1.2.1.99). Catalysed by 4-(gamma-glutamylamino)butanal dehydrogenase: YSA_00386.
4) 4-(L-gamma-Glutamylamino)butanoate <=> 4-Aminobutanoate. Reaction R07419. No gene is listed for this step.

C1-unit interconversion, prokaryotes (module M00140, partly present):
1) Tetrahydrofolate <=> 5,10-Methylenetetrahydrofolate. Reaction R00945 (YSA_05657, YSA_06408), as in step 4 of module M00975.
2) 5,10-Methylenetetrahydrofolate <=> 5,10-Methenyltetrahydrofolate. 5,10-Methylenetetrahydrofolate + NADP+ <=> 5,10-Methenyltetrahydrofolate + NADPH (R01220, EC 1.5.1.5). Catalysed by methylenetetrahydrofolate dehydrogenase (NADP+) / methenyltetrahydrofolate cyclohydrolase: YSA_01235.
3) 5,10-Methenyltetrahydrofolate <=> 10-Formyltetrahydrofolate. 5,10-Methenyltetrahydrofolate + H2O <=> 10-Formyltetrahydrofolate + H+ (R01655, EC 3.5.4.9). Catalysed by methylenetetrahydrofolate dehydrogenase (NADP+) / methenyltetrahydrofolate cyclohydrolase: YSA_01235.
4) 10-Formyltetrahydrofolate <=> Tetrahydrofolate. Reaction R00943. No gene is listed for this step.

Isoleucine biosynthesis, pyruvate => 2-oxobutanoate (module M00535, partly present):
1) Pyruvate <=> (R)-2-Methylmalate. Reaction R07399. No gene is listed for this step.
2) (R)-2-Methylmalate <=> 2-Methylmaleate. (R)-2-Methylmalate <=> 2-Methylmaleate + H2O (R03896, EC 4.2.1.35). Catalysed by 3-isopropylmalate/(R)-2-methylmalate dehydratase large subunit: YSA_01854; 3-isopropylmalate/(R)-2-methylmalate dehydratase small subunit: YSA_01853.
3) 2-Methylmaleate <=> D-erythro-3-Methylmalate. 2-Methylmaleate + H2O <=> D-erythro-3-Methylmalate (R03898, EC 4.2.1.35). Catalysed by 3-isopropylmalate/(R)-2-methylmalate dehydratase large subunit: YSA_01854; 3-isopropylmalate/(R)-2-methylmalate dehydratase small subunit: YSA_01853.
4) D-erythro-3-Methylmalate <=> 2-Oxobutanoate. 2-Oxobutanoate + CO2 + NADH + H+ <=> D-erythro-3-Methylmalate + NAD+ (R00994, EC 1.1.1.85). Catalysed by 3-isopropylmalate dehydrogenase: YSA_01850.

Thiamine salvage pathway, HMP/HET => TMP (module M00899, partly present):
1) 5-(2-Hydroxyethyl)-4-methylthiazole <=> 4-Methyl-5-(2-phosphooxyethyl)thiazole. Reaction R04448. No gene is listed for this step.
2) New starting compound: 4-Amino-5-hydroxymethyl-2-methylpyrimidine <=> 4-Amino-2-methyl-5-(phosphooxymethyl)pyrimidine. ATP + 4-Amino-5-hydroxymethyl-2-methylpyrimidine <=> ADP + 4-Amino-2-methyl-5-(phosphooxymethyl)pyrimidine (R03471, EC 2.7.1.49). Catalysed by hydroxymethylpyrimidine/phosphomethylpyrimidine kinase: YSA_03676.
3) 4-Amino-2-methyl-5-(phosphooxymethyl)pyrimidine <=> 4-Amino-5-hydroxymethyl-2-methylpyrimidine diphosphate. Reaction R04509 (YSA_03676), as in step 7 of module M00895.
4) 4-Amino-5-hydroxymethyl-2-methylpyrimidine diphosphate + 4-Methyl-5-(2-phosphooxyethyl)thiazole <=> Thiamin monophosphate. 4-Amino-5-hydroxymethyl-2-methylpyrimidine diphosphate + 4-Methyl-5-(2-phosphooxyethyl)thiazole <=> Diphosphate + Thiamin monophosphate (R03223, EC 2.5.1.3). Catalysed by thiamine-phosphate pyrophosphorylase: YSA_03678.

Polyamine biosynthesis, arginine => agmatine => putrescine => spermidine (module M00133, partly present):
1) L-Arginine <=> Agmatine. L-Arginine <=> Agmatine + CO2 (R00566, EC 4.1.1.19). Catalysed by arginine decarboxylase: YSA_08568; arginine decarboxylase: YSA_06160.
2) Agmatine <=> Putrescine. Agmatine + H2O <=> Putrescine + Urea (R01157, EC 3.5.3.11). Catalysed by agmatinase: YSA_01387.
3) New starting compound: S-Adenosyl-L-methionine <=> S-Adenosylmethioninamine. Reaction R00178. No gene is listed for this step.
4) S-Adenosylmethioninamine + Putrescine <=> Spermidine. Reaction R01920. No gene is listed for this step.

GABA biosynthesis, eukaryotes, putrescine => GABA (module M00135, partly present):
1) Putrescine <=> N-Acetylputrescine. Reaction R01156. No gene is listed for this step.
2) N-Acetylputrescine <=> N4-Acetylaminobutanal. N-Acetylputrescine + H2O + Oxygen <=> N4-Acetylaminobutanal + Ammonia + Hydrogen peroxide (R04025, EC 1.4.3.4). Catalysed by monoamine oxidase: YSA_04067.
3) N4-Acetylaminobutanal <=> 4-Acetamidobutanoate. N4-Acetylaminobutanal + NAD+ + H2O <=> 4-Acetamidobutanoate + NADH + H+ (R05050, EC 1.2.1.3). Catalysed by aldehyde dehydrogenase (NAD+): YSA_09439.
4) 4-Acetamidobutanoate <=> 4-Aminobutanoate. Reaction R01987. No gene is listed for this step.

Acylglycerol degradation (module M00098, partly present):
1) Triacylglycerol <=> 1,2-Diacyl-sn-glycerol. Triacylglycerol + H2O <=> 1,2-Diacyl-sn-glycerol + Fatty acid (R02250, EC 3.1.1.3). Catalysed by triacylglycerol lipase: YSA_03822, YSA_03823.
2) 1,2-Diacyl-sn-glycerol <=> 1-Acylglycerol. 1,2-Diacyl-sn-glycerol + H2O <=> 1-Acylglycerol + Fatty acid (R02687, EC 3.1.1.3). Catalysed by triacylglycerol lipase: YSA_03822, YSA_03823.
3) 1-Acylglycerol <=> Glycerol. Reaction R01351. No gene is listed for this step.

Galactose degradation, Leloir pathway, galactose => alpha-D-glucose-1P (module M00632, partly present):
1) D-Galactose <=> alpha-D-Galactose (R10619, EC 5.1.3.3). Catalysed by aldose 1-epimerase: YSA_07410.
2) alpha-D-Galactose <=> alpha-D-Galactose 1-phosphate. Reaction R01092. No gene is listed for this step.
3) alpha-D-Galactose 1-phosphate + UDP-glucose <=> UDP-alpha-D-galactose + D-Glucose 1-phosphate. Reaction R00955. No gene is listed for this step.
4) UDP-alpha-D-galactose <=> UDP-glucose. UDP-glucose <=> UDP-alpha-D-galactose (R00291, EC 5.1.3.2). Catalysed by UDP-glucose 4-epimerase: YSA_02190, YSA_06025, YSA_10583.

Toluene degradation, toluene => benzoate (module M00538, partly present):
1) Toluene <=> Benzyl alcohol. Reaction R02550. No gene is listed for this step.
2) Benzyl alcohol <=> Benzaldehyde. Benzyl alcohol + NAD+ <=> Benzaldehyde + NADH + H+ (R01763, EC 1.1.1.90). Catalysed by aryl-alcohol dehydrogenase: areB.
3) Benzaldehyde <=> Benzoate. Benzaldehyde + NAD+ + H2O <=> Benzoate + NADH + H+ (R01419, EC 1.2.1.28). Catalysed by benzaldehyde dehydrogenase (NAD): YSA_10876.

Glycogen degradation, glycogen => glucose-6P (module M00855, partly present):
1) Starch <=> D-Glucose 1-phosphate. Starch + Orthophosphate <=> Amylose + D-Glucose 1-phosphate (R02111, EC 2.4.1.1). Catalysed by glycogen phosphorylase: YSA_04184; 4-alpha-glucanotransferase: YSA_08693.
2) D-Glucose 1-phosphate <=> D-Glucose 6-phosphate (R08639, EC 5.4.2.2). Catalysed by phosphoglucomutase: YSA_00178; phosphomannomutase / phosphoglucomutase: YSA_02215, YSA_04816.
